iRH830_famine.smbl (St659/SodalisFBAEvolution): Methionine Metabolism
Organism: an organism or community that the file does not name
8 reactions.
The model file names no subsystems; reactions are grouped by the subsystem or pathway that their identifiers have in BiGG, VMH, KEGG or MetaCyc, so a group may be only a fragment of its pathway.

reaction | equation | compartment | EC | gene rule | PMID
S-adenosylhomocysteine nucleosidase | S-Adenosyl-L-homocysteine + H2O => Adenine + S-Ribosyl-L-homocysteine | cytosol | 3.2.2.9 | - | -
S-ribosylhomocysteine cleavage enzyme | S-Ribosyl-L-homocysteine => 4,5-dihydroxy-2,3-pentanedione + L-Homocysteine | cytosol | 4.4.1.21 | - | -
Methionine synthase | 5-Methyltetrahydrofolate + L-Homocysteine => H+ + L-Methionine + 5,6,7,8-Tetrahydrofolate | cytosol | 2.1.1.13 | - | -
Methionine adenosyltransferase | ATP C10H12N5O13P3 + H2O + L-Methionine => S-Adenosyl-L-methionine + Phosphate + Diphosphate | cytosol | 2.5.1.6 | - | -
Homoserine O-succinyltransferase | L-Homoserine + Succinyl-CoA => CoA + O-Succinyl-L-homoserine | cytosol | 2.3.1.46 | - | -
O-succinylhomoserine lyase (L-cysteine) | L-Cysteine + O-Succinyl-L-homoserine => L-Cystathionine + H+ + Succinate | cytosol | 2.5.1.48 | - | -
Cystathionine b-lyase | L-Cystathionine + H2O => L-Homocysteine + Ammonium + Pyruvate | cytosol | 4.4.1.8 | - | -
L-methionine-S-oxide reductase | L-Methionine Sulfoxide + Reduced thioredoxin => H2O + L-Methionine + Oxidized thioredoxin | cytosol | 1.8.4.13, 1.8.4.14 | - | -